1261065.4 (emmamglass/bacterialvaginosis_interactions): Porphyrin and chlorophyll metabolism
Organism: Gardnerella vaginalis JCP8070
9 reactions and 10 genes.
The model file names no subsystems; reactions are grouped by the subsystem or pathway that their identifiers have in BiGG, VMH, KEGG or MetaCyc, so a group may be only a fragment of its pathway.
Gene identifiers with a prefix, such as dor:Desor_2793, appear to be sequence matches in KEGG and can belong to other species.

1. adenosylcobyric acid synthase (glutamine-hydrolysing), EC 6.3.5.10
   4 L-Glutamine + Adenosyl cobyrinate diamide + 4 H2O + 4 ATP ⇌ Adenosylcobyric acid + 4 L-Glutamate + 4 ADP + 4 Phosphate + 4 H+  (cytosol)
   Genes: dor:Desor_2793

2. CobT, EC 2.4.2.21
   Nicotinate ribonucleotide + Dimethylbenzimidazole ⇌ alpha-Ribazole 5'-phosphate + H+ + Niacin  (cytosol)
   Genes: bpsa:BBU_1201

3. alpha-ribazole 5-phosphate phosphatase, EC 3.1.3.73
   H2O + alpha-Ribazole 5'-phosphate → alpha-Ribazole + Phosphate  (cytosol)
   Genes: cjk:jk0669

4. S-Adenosyl-L-Methionine:Cobalt-Precorrin-5B (C1)-Methyltransferase, EC 2.1.1.195
   Cobalt-precorrin 5B + S-Adenosyl-L-methionine ⇌ Cobalt-precorrin 6 + S-Adenosyl-homocysteine + H+  (cytosol)
   Genes: fpra:CG447_11805 or pth:PTH_0951

5. Anaerobic Cobalt Chelatase, EC 4.99.1.3
   Co2+ + Sirohydrochlorin ⇌ Cobalt-precorrin 2 + 2 H+  (cytosol)
   Genes: kal:KALB_1452

6. (S)-4-Amino-5-oxopentanoate 4,5-aminomutase, EC 5.4.3.8
   L-Glutamate1-semialdehyde ⇌ 5-Aminolevulinate  (cytosol)
   Genes: ckp:ckrop_1905

7. Coproporphyrinogen-Iii:S-Adenosyl-L-Methionine Oxidoreductase(Decarboxylating), EC 1.3.98.3, 1.3.99.22
   CoproporphyrinogenIII + 2 S-Adenosyl-L-methionine ⇌ ProtoporphyrinogenIX + 2 5'-Deoxyadenosine + 2 CO2 + 2 L-Methionine  (cytosol)
   Genes: dfo:Dform_00671

8. Protoporphyrinogen Oxidase, EC 1.3.3.4
   3 O2 + ProtoporphyrinogenIX ⇌ 3 H2O2 + Protoporphyrin  (cytosol)

9. Magnesium-protoporphyrin IX chelatase, EC 6.6.1.1
   Mg + Protoporphyrin + H2O + ATP ⇌ Mg-protoporphyrin IX + ADP + Phosphate + 3 H+  (cytosol)
   Genes: mka:MK0192 or ssan:NX02_18490